# Peroxisome - Dehalococcoides mccartyi CG4
KEGG pathway dmy04146
Organism: Dehalococcoides mccartyi CG4 (Prokaryotes > Bacteria > Chloroflexota > Dehalococcoides)
Derived from the reference map by orthology, which does not show that the pathway is active here.
Class: Cellular Processes > Transport and catabolism

Genes
- X793_04455: AMP-binding protein [K01897; EC 6.2.1.3]
- X793_04885: long-chain fatty acid--CoA ligase [K01897; EC 6.2.1.3]
- X793_04505: superoxide dismutase [K04564; EC 1.15.1.1]
